Benzoxazinoid biosynthesis in Bifidobacterium longum (strain DJO10A)
Subsystem of Path2Models BMID000000140948, a genome-scale metabolic model of Bifidobacterium longum (strain DJO10A). It holds 1 reaction and 3 genes.
The model assigns no subsystems; reactions are grouped by the KEGG pathway of their KEGG reaction, so a group may be only a fragment of its pathway. Arrows are two-way because the pipeline did not curate directions.

1. (1S,2R)-1-C-(indol-3-yl)glycerol 3-phosphate D-glyceraldehyde-3-phosphate-lyase (MNXR5141_i), EC 4.1.2.8, 4.2.1.20
   indole + D-glyceraldehyde 3-phosphate ⇌ (1S,2R)-1-C-(indol-3-yl)glycerol 3-phosphate(2-)  (intracellular)
   Genes: BLD_0482 or MetaCyc_GJB4_501_MONOMER or MetaCyc_GJB4_502_MONOMER